One subsystem of TBhypo3815_SEED_model (celawson87/reverseEcology), a genome-scale metabolic model of an organism or community that the file does not name: 6 reactions and 12 genes.
The model file names no subsystems; reactions are grouped by the subsystem or pathway that their identifiers have in BiGG, VMH, KEGG or MetaCyc, so a group may be only a fragment of its pathway.

- Imidazole acetaldehyde + H2O + NAD -> 2 H+ + NADH + 4-Imidazoleacetate in the cytosol_0. Imidazole acetaldehyde:NAD+ oxidoreductase (EC 1.2.1.3), encoded by TBhypo3815_CDS_2773 or TBhypo3815_CDS_2774 or TBhypo3815_CDS_2657.
- H2O + 4-Imidazolone-5-propanoate -> N-Formimino-L-glutamate in the cytosol_0. 4-imidazolone-5-propanoate amidohydrolase (EC 3.5.2.7), encoded by TBhypo3815_CDS_3770.
- 5-Formiminotetrahydrofolate + L-Glutamate <-> N-Formimino-L-glutamate + Tetrahydrofolate in the cytosol_0. 5-Formiminotetrahydrofolate:L-glutamate N-formiminotransferase (EC 2.1.2.5), encoded by TBhypo3815_CDS_3769.
- L-histidinol-phosphate + 2-Oxoglutarate <-> imidazole acetol-phosphate + L-Glutamate in the cytosol_0. 5-Amino-2-oxopentanoate:2-oxoglutarate aminotransferase (EC 2.6.1.9), encoded by unknown gene and TBhypo3815_CDS_3497.
- 4-Imidazolone-5-propanoate <-> H2O + Urocanate in the cytosol_0. 4,5-Dihydro-4-oxo-5-imidazolepropanoate hydro-lyase (EC 4.2.1.49), encoded by TBhypo3815_CDS_4429.
- L-Histidine -> NH3 + Urocanate in the cytosol_0. L-Histidine ammonia-lyase (EC 4.3.1.3), encoded by TBhypo3815_CDS_1863 or TBhypo3815_CDS_4105 or TBhypo3815_CDS_4427 or TBhypo3815_CDS_3771 or TBhypo3815_CDS_4545.

Subsystem: Histidine metabolism